One subsystem of AGORA2 Desulfovibrio desulfuricans subsp desulfuricans str ATCC 27774, a genome-scale metabolic model of Desulfovibrio desulfuricans subsp desulfuricans str ATCC 27774, version 2.01: 9 reactions and 15 genes.

1. Acetoacetyl Coenzyme A:Acetate Coa-Transferase, EC 6.2.1.16
   Acetoacetate + ATP + CoA -> Acetoacetyl-CoA + AMP + Diphosphate  (cytosol)
   Genes: unknown gene and (DDES_RS06565 or DDES_RS12230 or WP_012624881.1)
   Rhea 16120; KEGG R01357; MetaNetX MNXR95136

2. ATP:branched-chain-fatty-acid 1-phosphotransferase
   ATP + H+ + Isobutyrate, 2-Methylpropanoate <-> 2-Methylpropanoyl phosphate + ADP  (cytosol)
   Genes: WP_041724789.1

3. 3-Oxopropanoate:NADP+ oxidoreductase (decarboxylating, CoA-acetylating)
   CoA + 3-oxopropanoate + NADP+ <-> H+ + Malonyl-CoA + NADPH  (cytosol)
   Genes: WP_015939275.1 or DDES_RS11935
   MetaNetX MNXR8994

4. Malonyl CoA pyruvate carboxytransferase
   Malonyl-CoA + Pyruvate <-> Acetyl-CoA + Oxaloacetate  (cytosol)
   Genes: DDES_RS09835 or WP_012625491.1
   MetaNetX MNXR14578

5. S 2 Methyl 3 oxopropanoyl CoA pyruvate carboxyltransferase
   (S)-methylmalonyl-CoA(5-) + Pyruvate <-> Oxaloacetate + Propanoyl-CoA  (cytosol)
   Genes: WP_012625491.1 or DDES_RS09835
   MetaNetX MNXR84576

6. Phosphate acetyltransferase, EC 2.3.1.8
   phosphate + Propanoyl-CoA -> CoA + Propanoyl phosphate  (cytosol)
   Genes: DDES_RS01555 or WP_012623942.1
   MetaNetX MNXR4501

7. Propionate kinase, EC 2.7.2.1
   ADP + Propanoyl phosphate <-> ATP + Propionate  (cytosol)
   Genes: WP_012623941.1 or DDES_RS01550
   MetaNetX MNXR4375

8. Acetate Coenzyme A Ligase (ADP-Forming), EC 6.2.1.13
   ATP + CoA + Propionate -> ADP + phosphate + Propanoyl-CoA  (cytosol)
   Genes: DDES_RS09200 and unknown gene
   MetaNetX MNXR95221

9. 2-Oxobutanoate formate lyase, EC 2.3.1.54
   2-Oxobutanoate + CoA -> Formate + Propanoyl-CoA  (cytosol)
   Genes: DDES_RS07545 or DDES_RS07140
   MetaNetX MNXR3938

Genes: DDES_RS06565, DDES_RS12230, WP_012624881.1, DDES_RS09200, WP_041724789.1, DDES_RS09835, WP_012625491.1, WP_015939275.1, DDES_RS11935, DDES_RS07545, DDES_RS07140, WP_012623941.1, DDES_RS01550, DDES_RS01555, WP_012623942.1

Subsystem: Propanoate metabolism